Model Exported from COBRA Toolbox (hongzhonglu/yeast_GEM_multi_omics_analysis): Nicotinate and nicotinamide metabolism
Organism: Saccharomyces cerevisiae S288C
15 reactions and 16 genes.

reaction | equation | compartment | EC | gene rule | PMID
NAD kinase | ATP + NAD => ADP + H+ + NADP(+) | cytoplasm | - | YEF1 or UTR1 | -
NAD kinase | ATP + NAD => ADP + H+ + NADP(+) | cytoplasm | - | YEF1 or UTR1 or POS5 | -
NAD nucleosidase nuclear | H2O + NAD => ADP-ribose + H+ + nicotinamide | cytoplasm | - | SIR2 or HST4 or HST1 or HST3 or HST2 | -
NAD synthase | ATP + deamido-NAD(+) + H2O + L-glutamine <=> AMP + diphosphate + H+ + L-glutamate + NAD | cytoplasm | - | QNS1 | -
NADH kinase | ATP + NADH => ADP + H+ + NADPH | cytoplasm | - | YEF1 or UTR1 | -
NADH kinase mitochondrial | ATP + NADH => ADP + H+ + NADPH | cytoplasm | - | YEF1 or UTR1 or POS5 | -
NAPRtase | ATP + H+ + nicotinate + PRPP => ADP + diphosphate + nicotinic acid D-ribonucleotide + phosphate | cytoplasm | - | NPT1 | -
nicotinamidase | H2O + nicotinamide => ammonium + nicotinate | cytoplasm | - | PNC1 | -
NAPRtase | ATP + H+ + nicotinate + PRPP => ADP + diphosphate + nicotinic acid D-ribonucleotide + phosphate | cytoplasm | - | NPT1 | -
nicotinate-nucleotide adenylyltransferase | ATP + H+ + nicotinic acid D-ribonucleotide => deamido-NAD(+) + diphosphate | cytoplasm | - | NMA2 or NMA1 | -
NAD synthase | ATP + deamido-NAD(+) + H2O + L-glutamine => AMP + diphosphate + H+ + L-glutamate + NAD | cytoplasm | - | QNS1 | -
nicotinamide N-methyltransferase | nicotinamide + S-adenosyl-L-methionine => 1-methylnicotinamide + S-adenosyl-L-homocysteine | cytoplasm | - | NNT1 | -
nicotinamide-nucleotide adenylyltransferase | ATP + H+ + NMN => diphosphate + NAD | cytoplasm | - | POF1 or NMA1 | -
nicotinate-nucleotide diphosphorylase (carboxylating) | 2 H+ + PRPP + quinolinate => CO2 + diphosphate + nicotinic acid D-ribonucleotide | cytoplasm | - | BNA6 | -
nicotinate-nucleotide diphosphorylase (carboxylating) | 2 H+ + PRPP + quinolinate => CO2 + diphosphate + nicotinic acid D-ribonucleotide | cytoplasm | - | BNA6 | -